Tyrosine Biosynthesis (PW300338)

Organism: Citrobacter koseri ATCC BAA-895
Category: Metabolic
Propagated by homology from PW000806

Summary:
Tyrosine is one of the amino acid used in protein synthesis. The tyrosine biosynthesis pathways is connected with the chorismate biosynthesis pathway. Chorismate biosynthesis produce the chorismate, which can further be converted to prephenate by T-protein. Combined with cofactor, NAD, prephenate has been further converted to 4-Hydroxyphenylpyruvic acid by T-protein with generated NADH and carbon dioxide. Tyrosine aminotransferase catalyzes 4-Hydroxyphenylpyruvic acid to tyrosine, and also converts glutamic acid to oxoglutaric acid. Tyrosine will be further catalyzed into various molecules such as 2-iminoacetate, p-Cresol, 5'Deoxyadenosine and L-Methionine; or it will be exported from cell via the lysine exporter.